One subsystem of Path2Models BMID000000142013, a genome-scale metabolic model of Campylobacter jejuni subsp. jejuni serotype O:23/36 (strain 81-176): 18 reactions and 13 genes.
The model assigns no subsystems; reactions are grouped by the KEGG pathway of their KEGG reaction, so a group may be only a fragment of its pathway. Arrows are two-way because the pipeline did not curate directions.

1. pyruvate:pyruvate acetaldehydetransferase (decarboxylating), EC 2.2.1.6, 4.1.3.18
   H(+) + 2 pyruvate <-> CO(2) + 2-acetyllactate  (intracellular)
   Genes: CJJ81176_0602 or CJJ81176_0603

2. 2,3-Dihydroxy-3-methylbutanoate:NADP+ oxidoreductase (isomerizing), EC 1.1.1.86
   H(+) + 2-acetyllactate + NADPH <-> NADP(+) + 2,3-dihydroxy-3-methylbutanoate  (intracellular)
   Genes: CJJ81176_0660

3. 2,3-Dihydroxy-3-methylbutanoate hydro-lyase, EC 4.2.1.9
   2,3-dihydroxy-3-methylbutanoate <-> H2O + 3-methyl-2-oxobutanoate  (intracellular)
   Genes: CJJ81176_0039

4. L-Valine:2-oxoglutarate aminotransferase, EC 2.6.1.42, 2.6.1.6
   3-methyl-2-oxobutanoate + L-glutamate <-> L-valine zwitterion + 2-oxoglutarate  (intracellular)
   Genes: CJJ81176_0296

5. 5,10-Methylenetetrahydrofolate:3-methyl-2-oxobutanoate hydroxymethyltransferase, EC 2.1.2.11
   (6R)-5,10-methylenetetrahydrofolate + H2O + 3-methyl-2-oxobutanoate <-> (6S)-5,6,7,8-tetrahydrofolate + 2-dehydropantoate  (intracellular)
   Genes: CJJ81176_0321

6. L-aspartate 1-carboxy-lyase (beta-alanine-forming), EC 4.1.1.11, 4.1.1.15
   H(+) + L-aspartate(1-) <-> CO(2) + beta-alanine zwitterion  (intracellular)
   Genes: CJJ81176_0319

7. (R)-Pantoate:beta-alanine ligase (AMP-forming), EC 6.3.2.1
   H(+) + diphosphate(3-) + AMP + (R)-pantothenate <-> beta-alanine zwitterion + ATP + (R)-pantoate  (intracellular)
   Genes: CJJ81176_0320

8. Pantothenate amidohydrolase, EC 3.5.1.22
   H2O + (R)-pantothenate <-> beta-alanine zwitterion + (R)-pantoate  (intracellular)
   Genes: CJJ81176_0320

9. N-[(R)-4'-Phosphopantothenoyl]-L-cysteine carboxy-lyase, EC 4.1.1.36
   H(+) + N-[(R)-4-phosphonatopantothenoyl]-L-cysteinate <-> CO(2) + D-pantetheine 4'-phosphate  (intracellular)
   Genes: CJJ81176_0839

10. ATP:pantothenate 4'-phosphotransferase, EC 2.7.1.33, 2.7.1.34
   H(+) + D-pantetheine 4'-phosphate + ADP <-> pantetheine + ATP  (intracellular)
   Genes: CJJ81176_0417

11. ATP:pantetheine-4'-phosphate adenylyltransferase, EC 2.7.7.3
   H(+) + ATP + D-pantetheine 4'-phosphate <-> diphosphate(3-) + 3'-dephospho-CoA(2-)  (intracellular)
   Genes: CJJ81176_0788

12. ATP:dephospho-CoA 3'-phosphotransferase, EC 2.7.1.24
   H(+) + CoA + ADP <-> ATP + 3'-dephospho-CoA(2-)  (intracellular)
   Genes: CJJ81176_1515

13. Dephospho-CoA nucleotidohydrolase, EC 3.6.1.9
   H2O + 3'-dephospho-CoA(2-) <-> 2 H(+) + AMP + D-pantetheine 4'-phosphate  (intracellular)
   Genes: CJJ81176_0788

14. (R)-4'-Phosphopantothenate:L-cysteine ligase, EC 6.3.2.5
   H(+) + diphosphate(3-) + AMP + N-[(R)-4-phosphonatopantothenoyl]-L-cysteinate <-> ATP + (R)-4'-phosphopantothenate + L-cysteine zwitterion  (intracellular)
   Genes: CJJ81176_0839

15. (R)-4'-Phosphopantothenate:L-cysteine ligase, EC 6.3.2.5
   (R)-4'-phosphopantothenate + L-cysteine zwitterion + CTP(3-) <-> H(+) + diphosphate(3-) + CMP + N-[(R)-4-phosphonatopantothenoyl]-L-cysteinate  (intracellular)
   Genes: CJJ81176_0839

16. ATP:pantothenate 4'-phosphotransferase, EC 2.7.1.33
   H(+) + N-[(R)-4-phosphonatopantothenoyl]-L-cysteinate + ADP <-> ATP + N-[(R)-pantothenoyl]-L-cysteinate  (intracellular)
   Genes: CJJ81176_0417

17. ATP:pantothenate 4'-phosphotransferase, EC 2.7.1.33
   H(+) + (R)-4'-phosphopantothenate + ADP <-> ATP + (R)-pantothenate  (intracellular)
   Genes: CJJ81176_0417

18. CoA:apo-[acyl-carrier-protein] pantetheinephosphotransferase, EC 2.7.8.-, 2.7.8.7
   CoA + apo-[acyl-carrier protein] <-> adenosine 3',5'-bisphosphate + holo-[acyl-carrier protein]  (intracellular)
   Genes: CJJ81176_1408

Subsystem: Pantothenate and CoA biosynthesis